Riboflavin metabolism in Lactiplantibacillus pentosus
Subsystem of Lactobacillus pentosus strain RI-031 (Tjmoutinho/Lactobacillus), a genome-scale metabolic model of Lactiplantibacillus pentosus. It holds 8 reactions and 6 genes.
The model file names no subsystems; reactions are grouped by the subsystem or pathway that their identifiers have in BiGG, VMH, KEGG or MetaCyc, so a group may be only a fragment of its pathway.

reaction | equation | compartment | EC | gene rule | PMID
rxn05040_c: D-ribulose 5-phosphate formate-lyase (L-3,4-dihydroxybutan-2-one 4-phosphate-forming) | D-Ribulose5-phosphate → Formate + H+ + 3-4-dihydroxy-2-butanone4-phosphate | cytosol | 4.1.99.12 | 1589_._20_._peg_._1943 and 1589_._20_._peg_._1943 | -
rxn03080_c: 5-amino-6-(D-ribitylamino)uracil butanedionetransferase | 4--1-D-Ribitylamino-5-aminouracil + 3-4-dihydroxy-2-butanone4-phosphate ⇌ 2 H2O + Phosphate + H+ + 6-7-Dimethyl-8--1-D-ribityllumazine | cytosol | 2.5.1.78 | 1589_._20_._peg_._1944 | -
rxn00048_c: 6,7-Dimethyl-8-(1-D-ribityl)lumazine:6,7-dimethyl-8-(1-D-ribityl)lumazine 2,3-butanediyltransferase | H+ + 2 6-7-Dimethyl-8--1-D-ribityllumazine → Riboflavin + 4--1-D-Ribitylamino-5-aminouracil | cytosol | 2.5.1.9 | 1589_._20_._peg_._1942 | -
rxn00392_c: ATP:riboflavin 5'-phosphotransferase | ATP + Riboflavin ⇌ ADP + FMN + H+ | cytosol | 2.7.1.26 | (1589_._20_._peg_._1208 or 1589_._20_._peg_._723) and (1589_._20_._peg_._1208 or 1589_._20_._peg_._723) | -
rxn00122_c: ATP:FMN adenylyltransferase | ATP + FMN → PPi + FAD | cytosol | 2.7.7.2 | (1589_._20_._peg_._1208 or 1589_._20_._peg_._723) and (1589_._20_._peg_._1208 or 1589_._20_._peg_._723) | -
rxn00300_c: GTP 7,8-8,9-dihydrolase (diphosphate-forming) | 3 H2O + GTP → PPi + Formate + 3 H+ + 2,5-Diamino-6-(5'-phosphoribosylamino)-4-pyrimidineone | cytosol | 3.5.4.25 | 1589_._20_._peg_._1943 | -
rxn02475_c: 2,5-Diamino-6-hydroxy-4-(5-phosphoribosylamino)-pyrimidine 2-aminohydrolase | H2O + H+ + 2,5-Diamino-6-(5'-phosphoribosylamino)-4-pyrimidineone → NH3 + 5-Amino-6--5-phosphoribosylaminouracil | cytosol | 3.5.4.26 | 1589_._20_._peg_._1941 and 1589_._20_._peg_._1941 | -
rxn02474_c: 5-amino-6-(5-phosphoribitylamino)uracil:NADP+ 1'-oxidoreductase | NADP + 5-Amino-6--5-phosphoribitylaminouracil ⇌ NADPH + H+ + 5-Amino-6--5-phosphoribosylaminouracil | cytosol | 1.1.1.193 | 1589_._20_._peg_._1941 or 1589_._20_._peg_._1941 | -